Pathway: Other glycan degradation - Mycoplasmoides gallisepticum WI01_2001.043-13-2P
KEGG pathway mgw00511
Organism: Mycoplasmoides gallisepticum WI01_2001.043-13-2P (Prokaryotes > Bacteria > Mycoplasmatota > Mycoplasmoides)
Derived from the reference map by orthology, which does not show that the pathway is active here.
Class: Metabolism > Glycan biosynthesis and metabolism

## Genes
  HFMG01WIA_4237: sialidase [K01186; EC 3.2.1.18]
